2702.185 (emmamglass/Gardnerella_Pangenome): Propanoate metabolism
Organism: Gardnerella vaginalis
5 reactions and 7 genes.
The model file names no subsystems; reactions are grouped by the subsystem or pathway that their identifiers have in BiGG, VMH, KEGG or MetaCyc, so a group may be only a fragment of its pathway.
Gene identifiers with a prefix, such as gvg:HMPREF0421_20527, appear to be sequence matches in KEGG and can belong to other species.

- 2-Hydroxybutyrate + NAD <=> NADH + H+ + 2-Oxobutyrate in the cytosol. 2-Hydroxybutyrate:NAD+ oxidoreductase (EC 1.1.1.27), encoded by gvg:HMPREF0421_20527 or gva:HMPREF0424_0663.
- 2-Oxobutyrate + CoA <=> Formate + Propionyl-CoA in the cytosol. 2-Oxobutanoate formate lyase (EC 2.3.1.-, 2.3.1.54), encoded by gvg:HMPREF0421_20633.
- Propionyl-CoA + Phosphate <=> Propionyl phosphate + CoA in the cytosol. PTAALT-RXN (EC 2.3.1.-, 2.3.1.222, 2.3.1.8), encoded by gvg:HMPREF0421_20575 or gvh:HMPREF9231_0975.
- Propionate + ATP <=> ADP + Propionyl phosphate in the cytosol. ATP:propanoate phosphotransferase (EC 2.7.2.1, 2.7.2.15), encoded by gvh:HMPREF9231_0976.
- 1,2-Propanediol + NAD <=> NADH + H+ + L-Lactaldehyde in the cytosol. Propane-1,2-diol:NAD+ oxidoreductase (EC 1.1.1.77), encoded by gvh:HMPREF9231_0868.